Nicotinate and nicotinamide metabolism in an organism or community that the file does not name
Subsystem of 1496.5986.PATRIC.KEGGprot.bhi (csbl/cdifficile_diet_interactions), a genome-scale metabolic model of an organism or community that the file does not name. It holds 16 reactions and 18 genes.
The model file names no subsystems; reactions are grouped by the subsystem or pathway that their identifiers have in BiGG, VMH, KEGG or MetaCyc, so a group may be only a fragment of its pathway.
Identifiers like cdf:CD630_07940 are KEGG genes, often of other species, which seem to stand in for this genome's matching genes.

1. Nad(+) Synthetase (rxn32216_c), EC 6.3.1.5, 6.3.5.1
   Deamido-NAD + ATP + NH3 → NAD + PPi + AMP + 2 H+  (cytosol)
   Genes: cdf:CD630_07940

2. Rxnbwi-19.X (rxn38696_c), EC 2.7.1.23
   ATP + NAD ⇌ NADP + ADP + H+  (cytosol)
   Genes: cdf:CD630_10490

3. L-Aspartate Oxidase (rxn20003_c), EC 1.4.3.16
   O2 + L-Aspartate → Iminoaspartate + H2O2  (cytosol)
   Genes: cdf:CD630_23710

4. Quinolinate Synthase (rxn20661_c), EC 2.5.1.72
   Glycerone-phosphate + Iminoaspartate → 2 H2O + Phosphate + H+ + Quinolinate  (cytosol)
   Genes: cdf:CD630_23720

5. Maleamate Amidohydrolase (rxn02523_c), EC 3.5.1.107
   Maleate + NH3 ⇌ Maleamate + H2O  (cytosol)
   Genes: hdf:AArcSl_1053

6. Nicotinamidase (rxn38280_c), EC 3.5.1.19, 3.5.1.4
   Nicotinamide + H2O ⇌ Niacin + NH3  (cytosol)
   Genes: fia:NA23_04480

7. Nicotinate D-ribonucleoside:orthophosphate ribosyltransferase (rxn01647_c), EC 2.4.2.1
   Nicotinate D-ribonucleoside + Phosphate ⇌ H+ + Niacin + Ribose 1-phosphate  (cytosol)
   Genes: cdc:CD196_1084 or ols:Olsu_1422

8. Nicotinate Phosphoribosyltransferase (rxn31946_c), EC 2.4.2.11
   PPi + Nicotinate ribonucleotide ⇌ PRPP + Niacin  (cytosol)
   Genes: cdf:CD630_35430 or aaxa:NCTC10138_01451

9. nicotinate:NADP+ 6-oxidoreductase (hydroxylating) (rxn01261_c), EC 1.17.1.5
   H2O + NADP + Niacin ⇌ 6-Hydroxynicotinate + NADPH + H+  (cytosol)
   Genes: dor:Desor_1381

10. N-Ribosylnicotinamide:orthophosphate ribosyltransferase (rxn01646_c), EC 2.4.2.1
   Phosphate + N-Ribosylnicotinamide ⇌ H+ + Nicotinamide + Ribose 1-phosphate  (cytosol)
   Genes: cdc:CD196_1084 or ols:Olsu_1422

11. Nicotinamide ribonucleotide phosphohydrolase (rxn30860_c), EC 3.1.3.5
   Nicotinamide ribonucleotide + H2O ⇌ N-Ribosylnicotinamide + Phosphate  (cytosol)
   Genes: csh:Closa_3590 or caqu:CAQU_08040 or tco:Theco_1499 or cdf:CD630_25370

12. N-ribosylnicotinamide ribohydrolase (rxn15165_c), EC 3.2.2.-, 3.2.2.1
   H2O + N-Ribosylnicotinamide → beta-D-Ribofuranose + H+ + Nicotinamide  (cytosol)
   Genes: cdf:CD630_16820

13. ATP:N-ribosylnicotinamide 5'-phosphotransferase (rxn01671_c), EC 2.7.1.22
   ATP + N-Ribosylnicotinamide ⇌ ADP + H+ + Nicotinamide ribonucleotide  (cytosol)
   Genes: smf:Smon_0517

14. Nicotinamide-D-ribonucleotide amidohydrolase (rxn01669_c), EC 3.5.1.42
   H2O + Nicotinamide ribonucleotide ⇌ NH3 + Nicotinate ribonucleotide  (cytosol)
   Genes: cdf:CD630_14090

15. Nicotinate D-ribonucleotide phosphohydrolase (rxn02400_c), EC 3.1.3.5
   Nicotinate ribonucleotide + H2O → Nicotinate D-ribonucleoside + Phosphate  (cytosol)
   Genes: csh:Closa_3590 or caqu:CAQU_08040 or tco:Theco_1499 or cdf:CD630_25370

16. ATP:nicotinamide-nucleotide adenylyltransferase (rxn00105_c), EC 2.7.7.1, 2.7.7.18
   ATP + Nicotinamide ribonucleotide ⇌ NAD + PPi  (cytosol)